L-cysteine biosynthesis VII (from S-sulfo-L-cysteine) in an organism or community that the file does not name
Subsystem of C_difficile_630 (cumbof/muODE), a genome-scale metabolic model of an organism or community that the file does not name. It holds 5 reactions and 3 genes.

- Acetyl-CoA + L-Serine => CoA + O-Acetyl-L-serine in the cytosol. acetyl-CoA:L-serine O-acetyltransferase (EC 2.3.1.30), encoded by NC_009089_1_1644.
- O-Acetyl-L-serine + H2S2O3 <=> H+ + Acetate + S-sulfocysteine in the cytosol. O3-Acetyl-L-serine acetate-lyase (adding hydrogen sulfide) (EC 2.5.1.47), encoded by NC_009089_1_1643 or NC_009089_1_1720.
- 2 GSH + Insulin <=> Oxidized glutathione + Insulin dithiol in the cytosol. Glutathione:protein-disulfide oxidoreductase (EC 1.8.4.2), no gene assigned.
- Oxidized glutathione + Protein dithiol <=> 2 GSH + Protein disulfide in the cytosol. Glutathione:protein-disulfide oxidoreductase (EC 1.8.4.2), no gene assigned.
- 2 GSH + glutaredoxin (oxidized) <=> Oxidized glutathione + glutaredoxin (reduced) in the cytosol. glutaredoxin reductase (EC 1.8.4.2), no gene assigned.

Genes: NC_009089_1_1644, NC_009089_1_1643, NC_009089_1_1720